Transport, Outer Membrane in an organism or community that the file does not name
Subsystem of C_perfringens_S107 (behzadk/ParaGEM), a genome-scale metabolic model of an organism or community that the file does not name. It holds 5 reactions.
The model file names no subsystems; reactions are grouped by the subsystem or pathway that their identifiers have in BiGG, VMH, KEGG or MetaCyc, so a group may be only a fragment of its pathway.

1. 1,3-propanediol transporter via diffusion (extracellular to periplasm)
   1,3-Propanediol [extracellular space] ⇌ 1,3-Propanediol [periplasm]

2. 3OXOADPt LPAREN ex RPAREN
   3-Oxoadipate [extracellular space] ⇌ 3-Oxoadipate [periplasm]

3. Guanine transport via diffusion (extracellular to periplasm)
   Guanine [extracellular space] ⇌ Guanine [periplasm]

4. Hexadecenoate transport via facilitated irreversible diffusion (extracellular to periplasm)
   Hexadecenoate (n-C16:1) [extracellular space] → Hexadecenoate (n-C16:1) [periplasm]

5. Protoheme transport irreversible out via diffusion (periplasm to extracellular)
   Protoheme [periplasm] → Protoheme [extracellular space]